Metabolic pathways - Escherichia coli O139:H28 E24377A (ETEC) (part 2 of 11)
KEGG pathway ecw01100
Organism: Escherichia coli O139:H28 E24377A (ETEC) (Prokaryotes > Bacteria > Enterobacteria > Escherichia)
Projected from a reference pathway through KEGG orthologs, so not all of it need apply to this organism.

De novo purine biosynthesis, PRPP + glutamine => IMP (module M00048, complete in this genome)
Step 9: 1-(5'-Phosphoribosyl)-5-amino-4-(N-succinocarboxamide)-imidazole <=> 1-(5'-Phosphoribosyl)-5-amino-4-imidazolecarboxamide. 1-(5'-Phosphoribosyl)-5-amino-4-(N-succinocarboxamide)-imidazole <=> Fumarate + 1-(5'-Phosphoribosyl)-5-amino-4-imidazolecarboxamide (R04559, EC 4.3.2.2). Catalysed by adenylosuccinate lyase: purB (EcE24377A_1294).
Step 10: 1-(5'-Phosphoribosyl)-5-amino-4-imidazolecarboxamide <=> 1-(5'-Phosphoribosyl)-5-formamido-4-imidazolecarboxamide. 10-Formyltetrahydrofolate + 1-(5'-Phosphoribosyl)-5-amino-4-imidazolecarboxamide <=> Tetrahydrofolate + 1-(5'-Phosphoribosyl)-5-formamido-4-imidazolecarboxamide (R04560, EC 2.1.2.3). Catalysed by phosphoribosylaminoimidazolecarboxamide formyltransferase / IMP cyclohydrolase: purH (EcE24377A_4550).
Step 11: 1-(5'-Phosphoribosyl)-5-formamido-4-imidazolecarboxamide <=> IMP. IMP + H2O <=> 1-(5'-Phosphoribosyl)-5-formamido-4-imidazolecarboxamide (R01127, EC 3.5.4.10). Catalysed by phosphoribosylaminoimidazolecarboxamide formyltransferase / IMP cyclohydrolase: purH.

Pentose phosphate pathway (Pentose phosphate cycle) (module M00004, complete in this genome)
Step 1: beta-D-Glucose 6-phosphate <=> D-Glucono-1,5-lactone 6-phosphate. beta-D-Glucose 6-phosphate + NADP+ <=> D-Glucono-1,5-lactone 6-phosphate + NADPH + H+ (R02736, EC 1.1.1.363, 1.1.1.49). Catalysed by glucose-6-phosphate 1-dehydrogenase: zwf (EcE24377A_2082). Alternatively: beta-D-Glucose 6-phosphate + NAD+ <=> D-Glucono-1,5-lactone 6-phosphate + NADH + H+ (R10907, EC 1.1.1.363). Catalysed by glucose-6-phosphate 1-dehydrogenase: zwf.
Step 2: D-Glucono-1,5-lactone 6-phosphate <=> 6-Phospho-D-gluconate. D-Glucono-1,5-lactone 6-phosphate + H2O <=> 6-Phospho-D-gluconate (R02035, EC 3.1.1.31). Catalysed by 6-phosphogluconolactonase: pgl (EcE24377A_0794).
Step 3: 6-Phospho-D-gluconate <=> D-Ribulose 5-phosphate. 6-Phospho-D-gluconate + NADP+ <=> D-Ribulose 5-phosphate + CO2 + NADPH + H+ (R01528, EC 1.1.1.44). Catalysed by 6-phosphogluconate dehydrogenase: gnd (EcE24377A_2320). Alternatively: 6-Phospho-D-gluconate + NAD+ <=> D-Ribulose 5-phosphate + CO2 + NADH + H+ (R10221, EC 1.1.1.343). Catalysed by 6-phosphogluconate dehydrogenase: gnd.
Step 4: D-Ribulose 5-phosphate <=> D-Xylulose 5-phosphate (R01529, EC 5.1.3.1). Catalysed by ribulose-phosphate 3-epimerase: rpe (EcE24377A_3855).
Step 5: From the product of step 3: D-Ribulose 5-phosphate <=> D-Ribose 5-phosphate. D-Ribose 5-phosphate <=> D-Ribulose 5-phosphate (R01056, EC 5.3.1.6). Catalysed by ribose 5-phosphate isomerase A: rpiA (EcE24377A_3241).
Step 6: D-Ribose 5-phosphate + D-Xylulose 5-phosphate <=> Sedoheptulose 7-phosphate + D-Glyceraldehyde 3-phosphate. Sedoheptulose 7-phosphate + D-Glyceraldehyde 3-phosphate <=> D-Ribose 5-phosphate + D-Xylulose 5-phosphate (R01641, EC 2.2.1.1). Catalysed by transketolase: tktB (EcE24377A_2743), tkt (EcE24377A_3269).
Step 7: Sedoheptulose 7-phosphate + D-Glyceraldehyde 3-phosphate <=> D-Erythrose 4-phosphate + D-Fructose 6-phosphate (R08575, EC 2.2.1.2). Catalysed by transaldolase: tal2 (EcE24377A_0008), tal1 (EcE24377A_2742).
Step 8: D-Erythrose 4-phosphate + D-Xylulose 5-phosphate <=> D-Fructose 6-phosphate + D-Glyceraldehyde 3-phosphate. D-Fructose 6-phosphate + D-Glyceraldehyde 3-phosphate <=> D-Erythrose 4-phosphate + D-Xylulose 5-phosphate (R01067, EC 2.2.1.1). Catalysed by transketolase: tktB, tkt.
Step 9: D-Fructose 6-phosphate <=> alpha-D-Glucose 6-phosphate. alpha-D-Glucose 6-phosphate <=> D-Fructose 6-phosphate (R13199, EC 5.3.1.9). Catalysed by glucose-6-phosphate isomerase: pgi (EcE24377A_4573).
Step 10: alpha-D-Glucose 6-phosphate <=> beta-D-Glucose 6-phosphate (R02739, EC 5.1.3.15, 5.3.1.9). Catalysed by glucose-6-phosphate 1-epimerase: EcE24377A_2004; glucose-6-phosphate isomerase: pgi.

Valine/isoleucine biosynthesis, pyruvate => valine / 2-oxobutanoate => isoleucine (module M00019, complete in this genome)
Step 1: Pyruvate <=> (S)-2-Acetolactate. (S)-2-Acetolactate + CO2 <=> 2 Pyruvate (R00226, EC 2.2.1.6). Catalysed by acetolactate synthase I/II/III large subunit: ilvI (EcE24377A_0079), ilvB (EcE24377A_4180), ilvG (EcE24377A_4279); acetolactate synthase I/III small subunit: ilvH (EcE24377A_0080), ilvN (EcE24377A_4179); acetolactate synthase II small subunit: ilvM (EcE24377A_4280).
Step 2: (S)-2-Acetolactate <=> 3-Hydroxy-3-methyl-2-oxobutanoic acid (R05071, EC 1.1.1.86). Catalysed by ketol-acid reductoisomerase: ilvC (EcE24377A_4285).
Step 3: 3-Hydroxy-3-methyl-2-oxobutanoic acid => (R)-2,3-Dihydroxy-3-methylbutanoate. (R)-2,3-Dihydroxy-3-methylbutanoate + NADP+ <=> 3-Hydroxy-3-methyl-2-oxobutanoic acid + NADPH + H+ (R04440, EC 1.1.1.86). Catalysed by ketol-acid reductoisomerase: ilvC.
- Alternative to steps 2-3: (S)-2-Acetolactate => (R)-2,3-Dihydroxy-3-methylbutanoate. (R)-2,3-Dihydroxy-3-methylbutanoate + NADP+ <=> (S)-2-Acetolactate + NADPH + H+ (R04439, EC 1.1.1.86). Catalysed by ketol-acid reductoisomerase: ilvC.
Step 4: (R)-2,3-Dihydroxy-3-methylbutanoate <=> 3-Methyl-2-oxobutanoic acid. (R)-2,3-Dihydroxy-3-methylbutanoate <=> 3-Methyl-2-oxobutanoic acid + H2O (R04441, EC 4.2.1.9). Catalysed by dihydroxy-acid dehydratase: ilvD (EcE24377A_4282).
Step 5: 3-Methyl-2-oxobutanoic acid <=> L-Valine. L-Valine + 2-Oxoglutarate <=> 3-Methyl-2-oxobutanoic acid + L-Glutamate (R01214, EC 2.6.1.42). Catalysed by branched-chain amino acid aminotransferase: ilvE (EcE24377A_4281).
Step 6: New starting compound: 2-Oxobutanoate <=> (S)-2-Aceto-2-hydroxybutanoate. Pyruvate + 2-Oxobutanoate <=> (S)-2-Aceto-2-hydroxybutanoate + CO2 (R08648, EC 2.2.1.6). Catalysed by acetolactate synthase I/II/III large subunit: ilvI, ilvB, ilvG; acetolactate synthase I/III small subunit: ilvH, ilvN; acetolactate synthase II small subunit: ilvM.
Step 7: (S)-2-Aceto-2-hydroxybutanoate <=> (R)-3-Hydroxy-3-methyl-2-oxopentanoate (R05069, EC 1.1.1.86). Catalysed by ketol-acid reductoisomerase: ilvC.
Step 8: (R)-3-Hydroxy-3-methyl-2-oxopentanoate => (R)-2,3-Dihydroxy-3-methylpentanoate. (R)-2,3-Dihydroxy-3-methylpentanoate + NADP+ <=> (R)-3-Hydroxy-3-methyl-2-oxopentanoate + NADPH + H+ (R05068, EC 1.1.1.86). Catalysed by ketol-acid reductoisomerase: ilvC.
Step 9: (R)-2,3-Dihydroxy-3-methylpentanoate <=> (S)-3-Methyl-2-oxopentanoic acid. (R)-2,3-Dihydroxy-3-methylpentanoate <=> (S)-3-Methyl-2-oxopentanoic acid + H2O (R05070, EC 4.2.1.9). Catalysed by dihydroxy-acid dehydratase: ilvD.
Step 10: (S)-3-Methyl-2-oxopentanoic acid <=> L-Isoleucine. L-Isoleucine + 2-Oxoglutarate <=> (S)-3-Methyl-2-oxopentanoic acid + L-Glutamate (R02199, EC 2.6.1.42). Catalysed by branched-chain amino acid aminotransferase: ilvE.

Heme biosynthesis, plants and bacteria, glutamate => heme (module M00121, complete in this genome)
Step 1: L-Glutamate <=> L-Glutamyl-tRNA(Glu). tRNA(Glu) + L-Glutamate + ATP <=> L-Glutamyl-tRNA(Glu) + Diphosphate + AMP (R05578, EC 6.1.1.17). Catalysed by glutamyl-tRNA synthetase: gltX (EcE24377A_2689).
Step 2: L-Glutamyl-tRNA(Glu) <=> (S)-4-Amino-5-oxopentanoate. L-Glutamyl-tRNA(Glu) + NADPH + H+ <=> (S)-4-Amino-5-oxopentanoate + tRNA(Glu) + NADP+ (R04109, EC 1.2.1.70). Catalysed by glutamyl-tRNA reductase: hemA (EcE24377A_1358).
Step 3: (S)-4-Amino-5-oxopentanoate <=> 5-Aminolevulinate. 5-Aminolevulinate <=> (S)-4-Amino-5-oxopentanoate (R02272, EC 5.4.3.8). Catalysed by glutamate-1-semialdehyde 2,1-aminomutase: hemL (EcE24377A_0159).
Step 4: 5-Aminolevulinate <=> Porphobilinogen. 2 5-Aminolevulinate <=> Porphobilinogen + 2 H2O (R00036, EC 4.2.1.24). Catalysed by porphobilinogen synthase: hemB (EcE24377A_0393).
Step 5: Porphobilinogen <=> Hydroxymethylbilane. 4 Porphobilinogen + H2O <=> Hydroxymethylbilane + 4 Ammonia (R00084, EC 2.5.1.61). Catalysed by hydroxymethylbilane synthase: hemC (EcE24377A_4320).
Step 6: Hydroxymethylbilane <=> Uroporphyrinogen III. Hydroxymethylbilane <=> Uroporphyrinogen III + H2O (R03165, EC 4.2.1.75). Catalysed by uroporphyrinogen-III synthase: hemD (EcE24377A_4319).
Step 7: Uroporphyrinogen III <=> Coproporphyrinogen III. Uroporphyrinogen III <=> Coproporphyrinogen III + 4 CO2 (R03197, EC 4.1.1.37). Catalysed by uroporphyrinogen decarboxylase: hemE (EcE24377A_4540).
Step 8: Coproporphyrinogen III <=> Protoporphyrinogen IX. Coproporphyrinogen III + Oxygen <=> Protoporphyrinogen IX + 2 CO2 + 2 H2O (R03220, EC 1.3.3.3). Catalysed by coproporphyrinogen III oxidase: hemF (EcE24377A_2722). Alternatively: Coproporphyrinogen III + 2 S-Adenosyl-L-methionine <=> Protoporphyrinogen IX + 2 CO2 + 2 L-Methionine + 2 5'-Deoxyadenosine (R06895, EC 1.3.98.3). Catalysed by oxygen-independent coproporphyrinogen III oxidase: hemN (EcE24377A_4386).
Step 9: Protoporphyrinogen IX <=> Protoporphyrin. Protoporphyrinogen IX + 3 Quinone <=> Protoporphyrin + 3 Hydroquinone (R09489, EC 1.3.5.3). Catalysed by menaquinone-dependent protoporphyrinogen oxidase: hemG (EcE24377A_4369).
Step 10: Protoporphyrin <=> Heme. Protoporphyrin + Fe2+ <=> Heme + 2 H+ (R00310, EC 4.98.1.1). Catalysed by protoporphyrin/coproporphyrin ferrochelatase: hemH (EcE24377A_0515).

Histidine biosynthesis, PRPP => histidine (module M00026, complete in this genome)
Step 1: 5-Phospho-alpha-D-ribose 1-diphosphate <=> 1-(5-Phospho-D-ribosyl)-ATP. 1-(5-Phospho-D-ribosyl)-ATP + Diphosphate <=> ATP + 5-Phospho-alpha-D-ribose 1-diphosphate (R01071, EC 2.4.2.17). Catalysed by ATP phosphoribosyltransferase: hisG (EcE24377A_2310).
Step 2: 1-(5-Phospho-D-ribosyl)-ATP <=> Phosphoribosyl-AMP. 1-(5-Phospho-D-ribosyl)-ATP + H2O <=> Phosphoribosyl-AMP + Diphosphate (R04035, EC 3.6.1.31). Catalysed by phosphoribosyl-AMP cyclohydrolase / phosphoribosyl-ATP pyrophosphohydrolase: hisIE (EcE24377A_2317).
Step 3: Phosphoribosyl-AMP <=> 5-(5-Phospho-D-ribosylaminoformimino)-1-(5-phosphoribosyl)-imidazole-4-carboxamide. Phosphoribosyl-AMP + H2O <=> 5-(5-Phospho-D-ribosylaminoformimino)-1-(5-phosphoribosyl)-imidazole-4-carboxamide (R04037, EC 3.5.4.19). Catalysed by phosphoribosyl-AMP cyclohydrolase / phosphoribosyl-ATP pyrophosphohydrolase: hisIE.
Step 4: 5-(5-Phospho-D-ribosylaminoformimino)-1-(5-phosphoribosyl)-imidazole-4-carboxamide <=> N-(5'-Phospho-D-1'-ribulosylformimino)-5-amino-1-(5''-phospho-D-ribosyl)-4-imidazolecarboxamide (R04640, EC 5.3.1.16). Catalysed by phosphoribosylformimino-5-aminoimidazole carboxamide ribotide isomerase: hisA (EcE24377A_2315).
Step 5: N-(5'-Phospho-D-1'-ribulosylformimino)-5-amino-1-(5''-phospho-D-ribosyl)-4-imidazolecarboxamide <=> D-erythro-1-(Imidazol-4-yl)glycerol 3-phosphate. N-(5'-Phospho-D-1'-ribulosylformimino)-5-amino-1-(5''-phospho-D-ribosyl)-4-imidazolecarboxamide + L-Glutamine <=> D-erythro-1-(Imidazol-4-yl)glycerol 3-phosphate + 1-(5'-Phosphoribosyl)-5-amino-4-imidazolecarboxamide + L-Glutamate (R04558, EC 4.3.2.10). Catalysed by imidazole glycerol-phosphate synthase subunit HisF: hisF (EcE24377A_2316); imidazole glycerol-phosphate synthase subunit HisH: hisH (EcE24377A_2314).
Step 6: D-erythro-1-(Imidazol-4-yl)glycerol 3-phosphate <=> 3-(Imidazol-4-yl)-2-oxopropyl phosphate. D-erythro-1-(Imidazol-4-yl)glycerol 3-phosphate <=> 3-(Imidazol-4-yl)-2-oxopropyl phosphate + H2O (R03457, EC 4.2.1.19). Catalysed by imidazoleglycerol-phosphate dehydratase / histidinol-phosphatase: hisB (EcE24377A_2313).
Step 7: 3-(Imidazol-4-yl)-2-oxopropyl phosphate <=> L-Histidinol phosphate. L-Histidinol phosphate + 2-Oxoglutarate <=> 3-(Imidazol-4-yl)-2-oxopropyl phosphate + L-Glutamate (R03243, EC 2.6.1.9). Catalysed by histidinol-phosphate aminotransferase: hisC (EcE24377A_2312).
Step 8: L-Histidinol phosphate <=> L-Histidinol. L-Histidinol phosphate + H2O <=> L-Histidinol + Orthophosphate (R03013, EC 3.1.3.15). Catalysed by imidazoleglycerol-phosphate dehydratase / histidinol-phosphatase: hisB.
Step 9: L-Histidinol <=> L-Histidinal. L-Histidinol + NAD+ <=> L-Histidinal + NADH + H+ (R03012, EC 1.1.1.23). Catalysed by histidinol dehydrogenase: hisD (EcE24377A_2311).
Step 10: L-Histidinal <=> L-Histidine. L-Histidinal + H2O + NAD+ <=> L-Histidine + NADH + H+ (R01163, EC 1.1.1.23). Catalysed by histidinol dehydrogenase: hisD.

KDO2-lipid A biosynthesis, Raetz pathway, LpxL-LpxM type (module M00060, complete in this genome)
Step 1: UDP-N-acetyl-alpha-D-glucosamine <=> UDP-3-O-(3-hydroxytetradecanoyl)-N-acetylglucosamine. (3R)-3-Hydroxytetradecanoyl-[acyl-carrier protein] + UDP-N-acetyl-alpha-D-glucosamine <=> Acyl-carrier protein + UDP-3-O-(3-hydroxytetradecanoyl)-N-acetylglucosamine (R04567, EC 2.3.1.129). Catalysed by UDP-N-acetylglucosamine acyltransferase: lpxA (EcE24377A_0185).
Step 2: UDP-3-O-(3-hydroxytetradecanoyl)-N-acetylglucosamine <=> UDP-3-O-(3-hydroxytetradecanoyl)-D-glucosamine. UDP-3-O-(3-hydroxytetradecanoyl)-N-acetylglucosamine + H2O <=> UDP-3-O-(3-hydroxytetradecanoyl)-D-glucosamine + Acetate (R04587, EC 3.5.1.108). Catalysed by UDP-3-O-[3-hydroxymyristoyl] N-acetylglucosamine deacetylase: lpxC (EcE24377A_0098).
Step 3: UDP-3-O-(3-hydroxytetradecanoyl)-D-glucosamine <=> UDP-2,3-bis(3-hydroxytetradecanoyl)glucosamine. UDP-3-O-(3-hydroxytetradecanoyl)-D-glucosamine + (3R)-3-Hydroxytetradecanoyl-[acyl-carrier protein] <=> UDP-2,3-bis(3-hydroxytetradecanoyl)glucosamine + Acyl-carrier protein (R04550, EC 2.3.1.191). Catalysed by UDP-3-O-[3-hydroxymyristoyl] glucosamine N-acyltransferase: lpxD (EcE24377A_0183).
Step 4: UDP-2,3-bis(3-hydroxytetradecanoyl)glucosamine <=> Lipid X. UDP-2,3-bis(3-hydroxytetradecanoyl)glucosamine + H2O <=> UMP + Lipid X (R04549, EC 3.6.1.54). Catalysed by UDP-2,3-diacylglucosamine hydrolase: lpxH (EcE24377A_0563).
Step 5: UDP-2,3-bis(3-hydroxytetradecanoyl)glucosamine + Lipid X <=> Lipid A disaccharide. UDP-2,3-bis(3-hydroxytetradecanoyl)glucosamine + Lipid X <=> UDP + Lipid A disaccharide (R04606, EC 2.4.1.182). Catalysed by lipid-A-disaccharide synthase: lpxB (EcE24377A_0186).
Step 6: Lipid A disaccharide <=> 2,3,2'3'-Tetrakis(3-hydroxytetradecanoyl)-D-glucosaminyl-1,6-beta-D-glucosamine 1,4'-bisphosphate. ATP + Lipid A disaccharide <=> ADP + 2,3,2'3'-Tetrakis(3-hydroxytetradecanoyl)-D-glucosaminyl-1,6-beta-D-glucosamine 1,4'-bisphosphate (R04657, EC 2.7.1.130). Catalysed by tetraacyldisaccharide 4'-kinase: lpxK (EcE24377A_1013).
Step 7: 2,3,2'3'-Tetrakis(3-hydroxytetradecanoyl)-D-glucosaminyl-1,6-beta-D-glucosamine 1,4'-bisphosphate <=> 3-Deoxy-D-manno-octulosonyl-lipid IV(A). 2,3,2'3'-Tetrakis(3-hydroxytetradecanoyl)-D-glucosaminyl-1,6-beta-D-glucosamine 1,4'-bisphosphate + CMP-3-deoxy-D-manno-octulosonate <=> 3-Deoxy-D-manno-octulosonyl-lipid IV(A) + CMP (R04658, EC 2.4.99.12). Catalysed by 3-deoxy-D-manno-octulosonic-acid transferase: waaA (EcE24377A_4134).
Step 8: 3-Deoxy-D-manno-octulosonyl-lipid IV(A) <=> KDO2-lipid IVA. 3-Deoxy-D-manno-octulosonyl-lipid IV(A) + CMP-3-deoxy-D-manno-octulosonate <=> KDO2-lipid IVA + CMP (R05074, EC 2.4.99.13). Catalysed by 3-deoxy-D-manno-octulosonic-acid transferase: waaA.
Step 9: KDO2-lipid IVA <=> Lauroyl-KDO2-lipid IV(A). Dodecanoyl-[acyl-carrier protein] + KDO2-lipid IVA <=> Lauroyl-KDO2-lipid IV(A) + Acyl-carrier protein (R05146, EC 2.3.1.241). Catalysed by Kdo2-lipid IVA lauroyltransferase/acyltransferase: htrB (EcE24377A_1176).
Step 10: Lauroyl-KDO2-lipid IV(A) <=> KDO2-lipid A. Tetradecanoyl-[acp] + Lauroyl-KDO2-lipid IV(A) <=> KDO2-lipid A + Acyl-carrier protein (R05075, EC 2.3.1.243). Catalysed by lauroyl-Kdo2-lipid IVA myristoyltransferase: msbB1 (EcE24377A_2085), msbB2 (EcE24377A_4852).

Glycolysis (Embden-Meyerhof pathway), glucose => pyruvate (module M00001, complete in this genome)
Step 1: alpha-D-Glucose <=> alpha-D-Glucose 6-phosphate. ATP + alpha-D-Glucose <=> ADP + alpha-D-Glucose 6-phosphate (R01786, EC 2.7.1.2). Catalysed by glucokinase: glk (EcE24377A_2678).
Step 2: alpha-D-Glucose 6-phosphate <=> D-Fructose 6-phosphate. Reaction R13199 (pgi), as in step 9 of module M00004.
Step 3: D-Fructose 6-phosphate <=> D-Fructose 1,6-bisphosphate. ATP + D-Fructose 6-phosphate <=> ADP + D-Fructose 1,6-bisphosphate (R00756, EC 2.7.1.11). Catalysed by 6-phosphofructokinase 1: pfkA (EcE24377A_4449); 6-phosphofructokinase 2: pfkB (EcE24377A_1943).
Step 4: D-Fructose 1,6-bisphosphate <=> Glycerone phosphate + D-Glyceraldehyde 3-phosphate (R01068, EC 4.1.2.13). Catalysed by fructose-bisphosphate aldolase, class II: fbaA (EcE24377A_3253); fructose-bisphosphate aldolase, class I: fbaB (EcE24377A_2385).
Step 5: Glycerone phosphate <=> D-Glyceraldehyde 3-phosphate. D-Glyceraldehyde 3-phosphate <=> Glycerone phosphate (R01015, EC 5.3.1.1). Catalysed by triosephosphate isomerase (TIM): tpiA (EcE24377A_4453).
Step 6: D-Glyceraldehyde 3-phosphate <=> 3-Phospho-D-glyceroyl phosphate. D-Glyceraldehyde 3-phosphate + Orthophosphate + NAD+ <=> 3-Phospho-D-glyceroyl phosphate + NADH + H+ (R01061, EC 1.2.1.12). Catalysed by glyceraldehyde 3-phosphate dehydrogenase (phosphorylating): gapC (EcE24377A_1597), gapA (EcE24377A_2003).
Step 7: 3-Phospho-D-glyceroyl phosphate <=> 3-Phospho-D-glycerate. ATP + 3-Phospho-D-glycerate <=> ADP + 3-Phospho-D-glyceroyl phosphate (R01512, EC 2.7.2.3). Catalysed by phosphoglycerate kinase: pgk (EcE24377A_3254).
Step 8: 3-Phospho-D-glycerate <=> 2-Phospho-D-glycerate. 2-Phospho-D-glycerate <=> 3-Phospho-D-glycerate (R01518, EC 5.4.2.11, 5.4.2.12). Catalysed by 2,3-bisphosphoglycerate-dependent phosphoglycerate mutase: gpmA (EcE24377A_0782); 2,3-bisphosphoglycerate-independent phosphoglycerate mutase: gpmI (EcE24377A_4116); 2,3-bisphosphoglycerate-dependent phosphoglycerate mutase: EcE24377A_4995.
Step 9: 2-Phospho-D-glycerate <=> Phosphoenolpyruvate. 2-Phospho-D-glycerate <=> Phosphoenolpyruvate + H2O (R00658, EC 4.2.1.11). Catalysed by enolase 1/2/3: eno (EcE24377A_3083).
Step 10: Phosphoenolpyruvate <=> Pyruvate. ATP + Pyruvate <=> ADP + Phosphoenolpyruvate (R00200, EC 2.7.1.40). Catalysed by pyruvate kinase: pykF (EcE24377A_1892), pykA (EcE24377A_2084).

Lysine biosynthesis, succinyl-DAP pathway, aspartate => lysine (module M00016, complete in this genome)
Step 1: L-Aspartate <=> 4-Phospho-L-aspartate. ATP + L-Aspartate <=> ADP + 4-Phospho-L-aspartate (R00480, EC 2.7.2.4). Catalysed by aspartate kinase: lysC (EcE24377A_4572); bifunctional aspartokinase / homoserine dehydrogenase 1: thrA (EcE24377A_0001); bifunctional aspartokinase / homoserine dehydrogenase 2: metL (EcE24377A_4480).
Step 2: 4-Phospho-L-aspartate <=> L-Aspartate 4-semialdehyde. L-Aspartate 4-semialdehyde + Orthophosphate + NADP+ <=> 4-Phospho-L-aspartate + NADPH + H+ (R02291, EC 1.2.1.11). Catalysed by aspartate-semialdehyde dehydrogenase: asd (EcE24377A_3912).
Step 3: L-Aspartate 4-semialdehyde <=> (2S,4S)-4-Hydroxy-2,3,4,5-tetrahydrodipicolinate. L-Aspartate 4-semialdehyde + Pyruvate <=> (2S,4S)-4-Hydroxy-2,3,4,5-tetrahydrodipicolinate + H2O (R10147, EC 4.3.3.7). Catalysed by 4-hydroxy-tetrahydrodipicolinate synthase: dapA (EcE24377A_2760).
Step 4: (2S,4S)-4-Hydroxy-2,3,4,5-tetrahydrodipicolinate <=> 2,3,4,5-Tetrahydrodipicolinate. 2,3,4,5-Tetrahydrodipicolinate + NAD+ + H2O <=> (2S,4S)-4-Hydroxy-2,3,4,5-tetrahydrodipicolinate + NADH + H+ (R04198, EC 1.17.1.8). Catalysed by 4-hydroxy-tetrahydrodipicolinate reductase: dapB (EcE24377A_0031). Alternatively: 2,3,4,5-Tetrahydrodipicolinate + NADP+ + H2O <=> (2S,4S)-4-Hydroxy-2,3,4,5-tetrahydrodipicolinate + NADPH + H+ (R04199, EC 1.17.1.8). Catalysed by 4-hydroxy-tetrahydrodipicolinate reductase: dapB.
Step 5: 2,3,4,5-Tetrahydrodipicolinate <=> N-Succinyl-2-L-amino-6-oxoheptanedioate. Succinyl-CoA + 2,3,4,5-Tetrahydrodipicolinate + H2O <=> CoA + N-Succinyl-2-L-amino-6-oxoheptanedioate (R04365, EC 2.3.1.117). Catalysed by 2,3,4,5-tetrahydropyridine-2,6-dicarboxylate N-succinyltransferase: dapD (EcE24377A_0169).
Step 6: N-Succinyl-2-L-amino-6-oxoheptanedioate <=> N-Succinyl-LL-2,6-diaminoheptanedioate. N-Succinyl-LL-2,6-diaminoheptanedioate + 2-Oxoglutarate <=> N-Succinyl-2-L-amino-6-oxoheptanedioate + L-Glutamate (R04475, EC 2.6.1.17). Catalysed by acetylornithine/N-succinyldiaminopimelate aminotransferase: argD (EcE24377A_3829).
Step 7: N-Succinyl-LL-2,6-diaminoheptanedioate <=> LL-2,6-Diaminoheptanedioate. N-Succinyl-LL-2,6-diaminoheptanedioate + H2O <=> Succinate + LL-2,6-Diaminoheptanedioate (R02734, EC 3.5.1.18). Catalysed by succinyl-diaminopimelate desuccinylase: dapE (EcE24377A_2751).
Step 8: LL-2,6-Diaminoheptanedioate <=> meso-2,6-Diaminoheptanedioate (R02735, EC 5.1.1.7). Catalysed by diaminopimelate epimerase: dapF (EcE24377A_4328).
Step 9: meso-2,6-Diaminoheptanedioate <=> L-Lysine. meso-2,6-Diaminoheptanedioate <=> L-Lysine + CO2 (R00451, EC 4.1.1.20). Catalysed by diaminopimelate decarboxylase: lysA (EcE24377A_3158).

Methionine biosynthesis, aspartate => homoserine => methionine (module M00017, complete in this genome)
Step 1: L-Aspartate <=> 4-Phospho-L-aspartate. Reaction R00480 (lysC, thrA, metL), as in step 1 of module M00016.
Step 2: 4-Phospho-L-aspartate <=> L-Aspartate 4-semialdehyde. Reaction R02291 (asd), as in step 2 of module M00016.
Step 3: L-Aspartate 4-semialdehyde <=> L-Homoserine. L-Homoserine + NAD+ <=> L-Aspartate 4-semialdehyde + NADH + H+ (R01773, EC 1.1.1.3). Catalysed by bifunctional aspartokinase / homoserine dehydrogenase 1: thrA; bifunctional aspartokinase / homoserine dehydrogenase 2: metL. Alternatively: L-Homoserine + NADP+ <=> L-Aspartate 4-semialdehyde + NADPH + H+ (R01775, EC 1.1.1.3). Catalysed by bifunctional aspartokinase / homoserine dehydrogenase 1: thrA; bifunctional aspartokinase / homoserine dehydrogenase 2: metL.
Step 4: L-Homoserine <=> O-Succinyl-L-homoserine. Succinyl-CoA + L-Homoserine <=> CoA + O-Succinyl-L-homoserine (R01777, EC 2.3.1.46). Catalysed by homoserine O-succinyltransferase/O-acetyltransferase: metA (EcE24377A_4555).
Step 5: O-Succinyl-L-homoserine <=> L-Cystathionine. O-Succinyl-L-homoserine + L-Cysteine <=> L-Cystathionine + Succinate (R03260, EC 2.5.1.48). Catalysed by cystathionine gamma-synthase: metB (EcE24377A_4479).
Step 6: From the product of step 3: L-Homoserine <=> O-Phospho-L-homoserine. ATP + L-Homoserine <=> ADP + O-Phospho-L-homoserine (R01771, EC 2.7.1.39). Catalysed by homoserine kinase: thrB (EcE24377A_0002).
Step 7: O-Phospho-L-homoserine <=> L-Cystathionine. Reaction R13363. No gene is listed for this step.
Step 8: L-Cystathionine <=> L-Homocysteine. L-Cystathionine + H2O <=> L-Homocysteine + Ammonia + Pyruvate (R01286, EC 4.4.1.13). Catalysed by cysteine-S-conjugate beta-lyase: metC (EcE24377A_3476); cysteine-S-conjugate beta-lyase: malY (EcE24377A_1830).
Step 9: L-Homocysteine <=> L-Methionine. 5-Methyltetrahydrofolate + L-Homocysteine <=> Tetrahydrofolate + L-Methionine (R00946, EC 2.1.1.13). Catalysed by 5-methyltetrahydrofolate--homocysteine methyltransferase: metH (EcE24377A_4563). Alternatively: 5-Methyltetrahydropteroyltri-L-glutamate + L-Homocysteine <=> Tetrahydropteroyltri-L-glutamate + L-Methionine (R04405, EC 2.1.1.14). Catalysed by 5-methyltetrahydropteroyltriglutamate--homocysteine methyltransferase: metE (EcE24377A_4350).

Pimeloyl-ACP biosynthesis, BioC-BioH pathway, malonyl-ACP => pimeloyl-ACP (module M00572, complete in this genome)
Step 1: Malonyl-[acyl-carrier protein] <=> Malonyl-[acp] methyl ester. S-Adenosyl-L-methionine + Malonyl-[acyl-carrier protein] <=> S-Adenosyl-L-homocysteine + Malonyl-[acp] methyl ester (R09543, EC 2.1.1.197). Catalysed by malonyl-CoA O-methyltransferase: bioC (EcE24377A_0840).
Step 2: Malonyl-[acp] methyl ester <=> 3-Ketoglutaryl-[acp] methyl ester. Malonyl-[acp] methyl ester + Malonyl-[acyl-carrier protein] <=> 3-Ketoglutaryl-[acp] methyl ester + CO2 + Acyl-carrier protein (R10115, EC 2.3.1.179, 2.3.1.41). Catalysed by 3-oxoacyl-[acyl-carrier-protein] synthase I: fabB; 3-oxoacyl-[acyl-carrier-protein] synthase II: fabF.
Step 3: 3-Ketoglutaryl-[acp] methyl ester <=> 3-Hydroxyglutaryl-[acp] methyl ester. 3-Ketoglutaryl-[acp] methyl ester + NADPH + H+ <=> 3-Hydroxyglutaryl-[acp] methyl ester + NADP+ (R10116, EC 1.1.1.100). Catalysed by 3-oxoacyl-[acyl-carrier protein] reductase: fabG.
Step 4: 3-Hydroxyglutaryl-[acp] methyl ester <=> Enoylglutaryl-[acp] methyl ester. 3-Hydroxyglutaryl-[acp] methyl ester <=> Enoylglutaryl-[acp] methyl ester + H2O (R10117, EC 4.2.1.59). Catalysed by 3-hydroxyacyl-[acyl-carrier-protein] dehydratase: fabZ.
Step 5: Enoylglutaryl-[acp] methyl ester <=> Glutaryl-[acp] methyl ester. Enoylglutaryl-[acp] methyl ester + NADPH + H+ <=> Glutaryl-[acp] methyl ester + NADP+ (R10118, EC 1.3.1.10). Catalysed by enoyl-[acyl-carrier protein] reductase I: fabI.
Step 6: Glutaryl-[acp] methyl ester <=> 3-Ketopimeloyl-[acp] methyl ester. Glutaryl-[acp] methyl ester + Malonyl-[acyl-carrier protein] <=> 3-Ketopimeloyl-[acp] methyl ester + CO2 + Acyl-carrier protein (R10119, EC 2.3.1.179, 2.3.1.41). Catalysed by 3-oxoacyl-[acyl-carrier-protein] synthase I: fabB; 3-oxoacyl-[acyl-carrier-protein] synthase II: fabF.
Step 7: 3-Ketopimeloyl-[acp] methyl ester <=> 3-Hydroxypimeloyl-[acp] methyl ester. 3-Ketopimeloyl-[acp] methyl ester + NADPH + H+ <=> 3-Hydroxypimeloyl-[acp] methyl ester + NADP+ (R10120, EC 1.1.1.100). Catalysed by 3-oxoacyl-[acyl-carrier protein] reductase: fabG.
Step 8: 3-Hydroxypimeloyl-[acp] methyl ester <=> Enoylpimeloyl-[acp] methyl ester. 3-Hydroxypimeloyl-[acp] methyl ester <=> Enoylpimeloyl-[acp] methyl ester + H2O (R10121, EC 4.2.1.59). Catalysed by 3-hydroxyacyl-[acyl-carrier-protein] dehydratase: fabZ.
Step 9: Enoylpimeloyl-[acp] methyl ester <=> Pimeloyl-[acyl-carrier protein] methyl ester. Enoylpimeloyl-[acp] methyl ester + NADPH + H+ <=> Pimeloyl-[acyl-carrier protein] methyl ester + NADP+ (R10122, EC 1.3.1.10). Catalysed by enoyl-[acyl-carrier protein] reductase I: fabI.
Step 10: Pimeloyl-[acyl-carrier protein] methyl ester <=> Pimeloyl-[acyl-carrier protein]. Pimeloyl-[acyl-carrier protein] methyl ester + H2O <=> Pimeloyl-[acyl-carrier protein] + Methanol (R09725, EC 3.1.1.85). Catalysed by pimeloyl-[acyl-carrier protein] methyl ester esterase: EcE24377A_3887.

Riboflavin biosynthesis, plants and bacteria, GTP => riboflavin/FMN/FAD (module M00125, complete in this genome)
Step 1: GTP <=> 2,5-Diamino-6-(5-phospho-D-ribosylamino)pyrimidin-4(3H)-one. GTP + 4 H2O <=> Formate + 2,5-Diamino-6-(5-phospho-D-ribosylamino)pyrimidin-4(3H)-one + 2 Orthophosphate (R00425, EC 3.5.4.25). Catalysed by GTP cyclohydrolase II: ribA (EcE24377A_1479).
Step 2: 2,5-Diamino-6-(5-phospho-D-ribosylamino)pyrimidin-4(3H)-one <=> 5-Amino-6-(5'-phosphoribosylamino)uracil. 2,5-Diamino-6-(5-phospho-D-ribosylamino)pyrimidin-4(3H)-one + H2O <=> 5-Amino-6-(5'-phosphoribosylamino)uracil + Ammonia (R03459, EC 3.5.4.26). Catalysed by diaminohydroxyphosphoribosylaminopyrimidine deaminase / 5-amino-6-(5-phosphoribosylamino)uracil reductase: ribD (EcE24377A_0445).
Step 3: 5-Amino-6-(5'-phosphoribosylamino)uracil <=> 5-Amino-6-(5'-phospho-D-ribitylamino)uracil. 5-Amino-6-(5'-phospho-D-ribitylamino)uracil + NADP+ <=> 5-Amino-6-(5'-phosphoribosylamino)uracil + NADPH + H+ (R03458, EC 1.1.1.193). Catalysed by diaminohydroxyphosphoribosylaminopyrimidine deaminase / 5-amino-6-(5-phosphoribosylamino)uracil reductase: ribD.
Step 4: 5-Amino-6-(5'-phospho-D-ribitylamino)uracil <=> 5-Amino-6-(1-D-ribitylamino)uracil. 5-Amino-6-(5'-phospho-D-ribitylamino)uracil + H2O <=> 5-Amino-6-(1-D-ribitylamino)uracil + Orthophosphate (R07280, EC 3.1.3.104). Catalysed by FMN hydrolase / 5-amino-6-(5-phospho-D-ribitylamino)uracil phosphatase: ybjI (EcE24377A_0916); FMN hydrolase / 5-amino-6-(5-phospho-D-ribitylamino)uracil phosphatase: EcE24377A_4331.
Step 5: New starting compound: D-Ribulose 5-phosphate <=> L-3,4-Dihydroxybutan-2-one 4-phosphate. D-Ribulose 5-phosphate <=> L-3,4-Dihydroxybutan-2-one 4-phosphate + Formate (R07281, EC 4.1.99.12). Catalysed by 3,4-dihydroxy 2-butanone 4-phosphate synthase: ribB (EcE24377A_3506).
Step 6: 5-Amino-6-(1-D-ribitylamino)uracil + L-3,4-Dihydroxybutan-2-one 4-phosphate <=> 6,7-Dimethyl-8-(D-ribityl)lumazine. 5-Amino-6-(1-D-ribitylamino)uracil + L-3,4-Dihydroxybutan-2-one 4-phosphate <=> 6,7-Dimethyl-8-(D-ribityl)lumazine + 2 H2O + Orthophosphate (R04457, EC 2.5.1.78). Catalysed by 6,7-dimethyl-8-ribityllumazine synthase: ribH (EcE24377A_0446).
Step 7: 6,7-Dimethyl-8-(D-ribityl)lumazine <=> Riboflavin. 2 6,7-Dimethyl-8-(D-ribityl)lumazine <=> Riboflavin + 5-Amino-6-(1-D-ribitylamino)uracil (R00066, EC 2.5.1.9). Catalysed by riboflavin synthase: ribE (EcE24377A_1876).
Step 8: Riboflavin <=> FMN. ATP + Riboflavin <=> ADP + FMN (R00549, EC 2.7.1.26). Catalysed by riboflavin kinase / FMN adenylyltransferase: ribF (EcE24377A_0025).
Step 9: FMN <=> FAD. ATP + FMN <=> Diphosphate + FAD (R00161, EC 2.7.7.2). Catalysed by riboflavin kinase / FMN adenylyltransferase: ribF.

Menaquinone biosynthesis, chorismate (+ polyprenyl-PP) => menaquinol (module M00116, complete in this genome)
Step 1: Chorismate <=> Isochorismate (R01717, EC 5.4.4.2). Catalysed by isochorismate synthase: entC (EcE24377A_0613); menaquinone-specific isochorismate synthase: menF (EcE24377A_2562).
Step 2: Isochorismate <=> 2-Succinyl-5-enolpyruvyl-6-hydroxy-3-cyclohexene-1-carboxylate. Isochorismate + 2-Oxoglutarate <=> 2-Succinyl-5-enolpyruvyl-6-hydroxy-3-cyclohexene-1-carboxylate + CO2 (R08165, EC 2.2.1.9). Catalysed by 2-succinyl-5-enolpyruvyl-6-hydroxy-3-cyclohexene-1-carboxylate synthase: menD (EcE24377A_2560).
